One subsystem of AGORA2 Escherichia coli O104 H4 str GOS1, a genome-scale metabolic model of Escherichia coli O104 H4 str GOS1, version 2.01: 18 reactions and 10 genes.

- L-alanyl-L-aspartate + Water <=> L-alanine + L-aspartate in the cytosol. Hydrolysis of L-alanyl-L-aspartate (EC 3.4.11.23), encoded by (IQ3_RS0114515 or WP_001018194.1) or IQ3_RS0100875 or IQ3_RS0101615 or IQ3_RS0103630 or IQ3_RS0119090 or IQ3_RS0125245 or (IQ3_RS0102655 or WP_000133582.1) or (IQ3_RS0125245 or IQ3_RS0114315). MetaNetX MNXR63966.
- L-alanyl-L-glutamine + Water <=> L-alanine + L-glutamine in the cytosol. Hydrolysis of L-alanyl-L-glutamine (EC 3.4.11.23), encoded by (WP_001018194.1 or IQ3_RS0114515) or IQ3_RS0100875 or IQ3_RS0101615 or IQ3_RS0103630 or IQ3_RS0119090 or IQ3_RS0125245 or (WP_000133582.1 or IQ3_RS0102655) or (IQ3_RS0114315 or IQ3_RS0125245). MetaNetX MNXR63967.
- L-alanyl-L-glutamate + Water <=> L-alanine + L-glutamate in the cytosol. Hydrolysis of L-alanyl-L-glutamate (EC 3.4.11.23), encoded by (IQ3_RS0114515 or WP_001018194.1) or IQ3_RS0100875 or IQ3_RS0101615 or IQ3_RS0103630 or IQ3_RS0119090 or IQ3_RS0125245 or (WP_000133582.1 or IQ3_RS0102655) or (IQ3_RS0114315 or IQ3_RS0125245). MetaNetX MNXR46338.
- L-alanylglycine + Water <=> L-alanine + Glycine in the cytosol. Hydrolysis of L-alanylglycine (EC 3.4.11.23), encoded by (IQ3_RS0114515 or WP_001018194.1) or IQ3_RS0100875 or IQ3_RS0101615 or IQ3_RS0103630 or IQ3_RS0119090 or IQ3_RS0125245 or (IQ3_RS0102655 or WP_000133582.1) or (IQ3_RS0114315 or IQ3_RS0125245). MetaNetX MNXR63968.
- L-alanyl-L-histidine + Water <=> L-alanine + L-histidine in the cytosol. Hydrolysis of L-alanyl-L-histidine (EC 3.4.11.23), encoded by (IQ3_RS0114515 or WP_001018194.1) or IQ3_RS0100875 or IQ3_RS0101615 or IQ3_RS0103630 or IQ3_RS0119090 or IQ3_RS0125245 or (WP_000133582.1 or IQ3_RS0102655) or (IQ3_RS0125245 or IQ3_RS0114315). MetaNetX MNXR63969.
- L-alanyl-L-leucine + Water <=> L-alanine + L-leucine in the cytosol. Hydrolysis of L-alanyl-L-leucine (EC 3.4.11.23), encoded by (WP_001018194.1 or IQ3_RS0114515) or IQ3_RS0100875 or IQ3_RS0101615 or IQ3_RS0103630 or IQ3_RS0119090 or IQ3_RS0125245 or (IQ3_RS0102655 or WP_000133582.1) or (IQ3_RS0114315 or IQ3_RS0125245). MetaNetX MNXR14387.
- L-alanyl-L-threonine + Water <=> L-alanine + L-threonine in the cytosol. Hydrolysis of L-alanyl-L-threonine (EC 3.4.11.23), encoded by (WP_001018194.1 or IQ3_RS0114515) or IQ3_RS0100875 or IQ3_RS0101615 or IQ3_RS0103630 or IQ3_RS0119090 or IQ3_RS0125245 or (WP_000133582.1 or IQ3_RS0102655) or (IQ3_RS0114315 or IQ3_RS0125245). MetaNetX MNXR80879.
- Water + L-methionyl-L-alanine <=> L-alanine + L-methionine in the cytosol. Hydrolysis of L-methionyl-L-alanine (EC 3.4.11.23), encoded by (IQ3_RS0114515 or WP_001018194.1) or IQ3_RS0100875 or IQ3_RS0101615 or IQ3_RS0103630 or IQ3_RS0119090 or IQ3_RS0125245 or (IQ3_RS0102655 or WP_000133582.1) or (IQ3_RS0114315 or IQ3_RS0125245). MetaNetX MNXR80876.
- Glycyl-L-methionine + Water <=> Glycine + L-methionine in the cytosol. Hydrolysis of Glycyl-L-methionine (EC 3.4.11.23), encoded by (IQ3_RS0114515 or WP_001018194.1) or IQ3_RS0100875 or IQ3_RS0101615 or IQ3_RS0103630 or IQ3_RS0119090 or IQ3_RS0125245 or (IQ3_RS0102655 or WP_000133582.1) or (IQ3_RS0125245 or IQ3_RS0114315). MetaNetX MNXR63965.
- Glycyl-L-asparagine + Water <=> L-asparagine + Glycine in the cytosol. Hydrolysis of Glycyl-L-asparagine (EC 3.4.11.23), encoded by (WP_001018194.1 or IQ3_RS0114515) or IQ3_RS0100875 or IQ3_RS0101615 or IQ3_RS0103630 or IQ3_RS0119090 or IQ3_RS0125245 or (WP_000133582.1 or IQ3_RS0102655) or (IQ3_RS0125245 or IQ3_RS0114315). MetaNetX MNXR63971.
- Glycyl-L-aspartate + Water <=> L-aspartate + Glycine in the cytosol. Hydrolysis of Glycyl-L-aspartate (EC 3.4.11.23), encoded by (IQ3_RS0114515 or WP_001018194.1) or IQ3_RS0100875 or IQ3_RS0101615 or IQ3_RS0103630 or IQ3_RS0119090 or IQ3_RS0125245 or (WP_000133582.1 or IQ3_RS0102655) or (IQ3_RS0114315 or IQ3_RS0125245). MetaNetX MNXR63975.
- Glycyl-L-glutamine + Water <=> L-glutamine + Glycine in the cytosol. Hydrolysis of Glycyl-L-glutamine (EC 3.4.11.23), encoded by (IQ3_RS0114515 or WP_001018194.1) or IQ3_RS0100875 or IQ3_RS0101615 or IQ3_RS0103630 or IQ3_RS0119090 or IQ3_RS0125245 or (IQ3_RS0102655 or WP_000133582.1) or (IQ3_RS0125245 or IQ3_RS0114315). MetaNetX MNXR63972.
- Glycyl-L-glutamate + Water <=> L-glutamate + Glycine in the cytosol. Hydrolysis of Glycyl-L-glutamate (EC 3.4.11.23), encoded by (WP_001018194.1 or IQ3_RS0114515) or IQ3_RS0100875 or IQ3_RS0101615 or IQ3_RS0103630 or IQ3_RS0119090 or IQ3_RS0125245 or (WP_000133582.1 or IQ3_RS0102655) or (IQ3_RS0125245 or IQ3_RS0114315). MetaNetX MNXR63973.
- Glycylleucine + Water <=> Glycine + L-leucine in the cytosol. Hydrolysis of Glycylleucine (EC 3.4.11.2), encoded by (WP_001018194.1 or IQ3_RS0114515) or IQ3_RS0100875 or IQ3_RS0101615 or IQ3_RS0103630 or IQ3_RS0119090 or IQ3_RS0125245 or (IQ3_RS0102655 or WP_000133582.1) or (IQ3_RS0114315 or IQ3_RS0125245). MetaNetX MNXR100349.
- Glycylphenylalanine + Water <=> Glycine + L-phenylalanine in the cytosol. Hydrolysis of Glycylphenylalanine (EC 3.4.11.2), encoded by (WP_001018194.1 or IQ3_RS0114515) or IQ3_RS0100875 or IQ3_RS0101615 or IQ3_RS0103630 or IQ3_RS0119090 or IQ3_RS0125245 or (WP_000133582.1 or IQ3_RS0102655) or (IQ3_RS0125245 or IQ3_RS0114315). MetaNetX MNXR100357.
- Glycylproline + Water <=> Glycine + L-proline in the cytosol. Hydrolysis of Prolylglycine (EC 3.4.13.18), encoded by (IQ3_RS0114515 or WP_001018194.1) or IQ3_RS0100875 or IQ3_RS0101615 or IQ3_RS0103630 or IQ3_RS0119090 or IQ3_RS0125245 or (IQ3_RS0102655 or WP_000133582.1) or (IQ3_RS0125245 or IQ3_RS0114315). MetaNetX MNXR100360.
- Glycyl-L-tyrosine + Water <=> Glycine + L-tyrosine in the cytosol. Hydrolysis of Glycyl-L-tyrosine (EC 3.4.11.23), encoded by (IQ3_RS0114515 or WP_001018194.1) or IQ3_RS0100875 or IQ3_RS0101615 or IQ3_RS0103630 or IQ3_RS0119090 or IQ3_RS0125245 or (IQ3_RS0102655 or WP_000133582.1) or (IQ3_RS0125245 or IQ3_RS0114315). MetaNetX MNXR29607.
- Gly-Cys + Water => L-cysteine + Glycine in the cytosol. Gly-Cys aminopeptidase, encoded by (IQ3_RS0114515 or WP_001018194.1) or IQ3_RS0100875 or IQ3_RS0101615 or IQ3_RS0103630 or IQ3_RS0119090 or IQ3_RS0125245 or (IQ3_RS0102655 or WP_000133582.1) or (IQ3_RS0125245 or IQ3_RS0114315). MetaNetX MNXR29604.

Genes: IQ3_RS0114515, WP_001018194.1, IQ3_RS0100875, IQ3_RS0101615, IQ3_RS0103630, IQ3_RS0119090, IQ3_RS0125245, IQ3_RS0102655, WP_000133582.1, IQ3_RS0114315

Subsystem: Peptide metabolism